AGORA2 Helicobacter pylori Hp H 24: Fructose and mannose metabolism
Organism: Helicobacter pylori Hp H 24
9 reactions and 11 genes.
Reactions are grouped by the subsystem they have in other AGORA2 strains.

1. Mannose-1-Phosphate Guanylyltransferase (GDP), EC 2.7.7.22
   GDP + H+ + D-Mannose 1-phosphate => GDP-alpha-D-mannose(2-) + phosphate  (cytoplasm)
   Genes: DV44_RS03545 or DV44_RS03545

2. GDP-D-Mannose Dehydratase, EC 4.2.1.47
   GDP-alpha-D-mannose(2-) => GDP-4-dehydro-6-deoxy-alpha-D-mannose(2-) + H2O  (cytoplasm)
   Genes: DV44_RS03550 or WP_000659892.1

3. GDP-L-Fucose Synthase, EC 1.1.1.271
   GDP-4-dehydro-6-deoxy-alpha-D-mannose(2-) + H+ + NADPH => GDP-L-fucose(2-) + NADP+  (cytoplasm)
   Genes: DV44_RS03555

4. Phosphomannomutase, EC 5.4.2.8
   D-Mannose 1-phosphate <=> D-Mannose 6-phosphate  (cytoplasm)
   Genes: DV44_RS09690

5. Mannose-6-Phosphate Isomerase, EC 5.3.1.8
   D-Mannose 6-phosphate <=> D-Fructose 6-phosphate  (cytoplasm)
   Genes: DV44_RS03545

6. salicylaldehyde:NAD+ oxidoreductase
   H2O + NAD+ + Salicylaldehyde <=> 2 H+ + NADH + Salicylic acid, o-Hydroxybenzoic acid  (cytoplasm)
   Genes: WP_000860875.1 or DV44_RS09230

7. xylose isomerase, EC 5.3.1.5
   D-glucose <=> D-Fructose  (cytoplasm)
   Genes: WP_000957660.1 or DV44_RS09120

8. Ketohexokinase, EC 2.7.1.3
   ATP + D-Fructose => ADP + D-Fructose 1-phosphate + H+  (cytoplasm)
   Genes: WP_033590622.1

9. D-Fructose 1-Phosphate D-Glyceraldehyde-3-Phosphate-Lyase, EC 4.1.2.13
   D-Fructose 1-phosphate <=> Dihydroxyacetone phosphate + D-Glyceraldehyde  (cytoplasm)
   Genes: DV44_RS04185